One subsystem of Gut microbiome atlas model msp_0041, a genome-scale metabolic model of Prevotella copri 1 (metagenomic species pangenome msp_0041): 30 reactions.
The model file names no subsystems; reactions are grouped by the subsystem or pathway that their identifiers have in BiGG, VMH, KEGG or MetaCyc, so a group may be only a fragment of its pathway.

- Acetyl-CoA + L-Serine -> CoA + O-Acetyl-L-serine in the cytosol. serine O-acetyltransferase (EC 2.3.1.30), no gene assigned.
- H2S + O-Acetyl-L-serine -> Acetate + H+ + L-Cysteine in the cytosol. O3-Acetyl-L-serine acetate-lyase (adding hydrogen sulfide) (EC 2.5.1.47, 2.5.1.65, 4.2.99.8), no gene assigned.
- L-Cysteine + O-Acetyl-L-homoserine <-> Acetate + Cystathionine in the cytosol. O-Acetyl-L-homoserine succinate-lyase (adding cysteine) (EC 2.5.1.49, 4.2.99.9), no gene assigned.
- H2O + L-Cysteine -> NH3 + Pyruvate + H2S in the cytosol. L-Cysteine L-homocysteine-lyase (deaminating) (EC 4.1.99.1, 4.4.1.1, 4.4.1.8), no gene assigned.
- H2O + L-Cystine <-> NH3 + Pyruvate + Thiocysteine in the cytosol. L-Cystine Lysteine-lyase (deaminating) (EC 4.4.1.1, 4.4.1.8), no gene assigned.
- H2S + O-Acetyl-L-homoserine -> Acetate + H+ + Homocysteine in the cytosol. O-Acetyl-L-homoserine acetate-lyase (adding methanethiol) (EC 2.5.1.49, 4.2.99.8, 4.2.99.10), no gene assigned.
- 5-Methyltetrahydrofolate + Homocysteine -> L-Methionine + Tetrahydrofolate in the cytosol. 5-Methyltetrahydrofolate:L-homocysteine S-methyltransferase (EC 2.1.1.13, 2.1.1.14), no gene assigned.
- H2O + ATP + L-Methionine <-> Phosphate + PPi + S-Adenosyl-L-methionine in the cytosol. ATP:L-methione S-adenosyltransferase (EC 2.5.1.6), no gene assigned.
- S-Adenosyl-L-methionine + DNA cytosine -> S-Adenosyl-homocysteine + H+ + DNA 5-methylcytosine in the cytosol. S-Adenosyl-L-methionine:DNA (cytosine-5-)-methyltransferase (EC 2.1.1.37), no gene assigned.
- H2O + S-Adenosyl-homocysteine <-> Adenine + S-Ribosylhomocysteine in the cytosol. S-Adenosyl-L-homocysteine homocysteinylribohydrolase (EC 3.2.2.9), no gene assigned.
- H2O + 5-Methylthioadenosine <-> Adenine + 5-Methylthio-D-ribose in the cytosol. Methylthioadenosine methylthioribohydrolase (EC 3.2.2.16, 3.2.2.9), no gene assigned.
- H2O + L-Methionine <-> NH3 + 2-Oxobutyrate + MTTL in the cytosol. L-Methionine methanethiol-lyase (deaminating) (EC 4.4.1.11), no gene assigned.
- 5-Methyltetrahydropteroyltri-L-glutamate + Homocysteine -> L-Methionine + Tetrahydropteroyltri-L-glutamate in the cytosol. 5-Methyltetrahydropteroyltri-L-glutamate:L-homocysteine (EC 2.1.1.14), no gene assigned.
- H2S + O-Succinyl-L-homoserine -> Succinate + H+ + Homocysteine in the cytosol. O-Succinyl-L-homoserine succinate-lyase (adding cysteine) (EC 2.5.1.48, 4.2.99.9, 2.5.1.-), no gene assigned.
- 2-Oxoglutarate + L-Cysteine <-> L-Glutamate + Mercaptopyruvate in the cytosol. L-Cysteine:2-oxoglutarate aminotransferase (EC 2.6.1.3, 2.6.1.1), no gene assigned.
- 2-Oxoglutarate + L-Cysteate <-> L-Glutamate + 3-Sulfopyruvate in the cytosol. L-Cysteate:2-oxoglutarate aminotransferase (EC 2.6.1.1), no gene assigned.
- L-Glutamate + 3-Sulfinopyruvate -> 2-Oxoglutarate + 3-Sulfinoalanine in the cytosol. 3-Sulfino-L-alanine:2-oxoglutarate aminotransferase (EC 2.6.1.1), no gene assigned.
- NADH + H+ + 3-Sulfopyruvate -> NAD + (S)-3-Sulfolactate in the cytosol. (R)-2-Hydroxyacid:NAD+ oxidoreductase (EC 1.1.1.272), no gene assigned.
- NADH + H+ + 3-Sulfopyruvate -> NAD + (2R)-3-Sulfolactate in the cytosol. (R)-2-hydroxyacid:NAD+ oxidoreductase (EC 1.1.1.272), no gene assigned.
- NADH + H+ + Mercaptopyruvate -> NAD + 3-Mercaptolactate in the cytosol. 3-Mercaptolactate:NAD+ oxidoreductase (EC 1.1.1.27), no gene assigned.
- L-Serine <-> H2O + Dehydroalanine in the cytosol. L-Serine hydro-lyase (deaminating) (EC 4.3.1.17), no gene assigned.
- Acetyl-CoA + L-Homoserine -> CoA + O-Acetyl-L-homoserine in the cytosol. Acetyl-CoA:L-homoserine O-acetyltransferase (EC 2.3.1.31), no gene assigned.
- H2S2O3 + O-Acetyl-L-homoserine + trdrd -> Acetate + Sulfite + Homocysteine + trdox in the cytosol. O-Acetyl-L-homoserine acetate-lyase (adding methanethiol) (EC 2.5.1.49), no gene assigned.
- Succinyl-CoA + L-Homoserine -> CoA + O-Succinyl-L-homoserine in the cytosol. Succinyl-CoA:L-homoserine O-succinyltransferase (EC 2.3.1.46), no gene assigned.
- H2O + O-Succinyl-L-homoserine -> NH3 + Succinate + H+ + 2-Oxobutyrate in the cytosol. O-Succinyl-L-homoserine succinate-lyase (adding cysteine) (EC 2.5.1.48, 4.2.99.9), no gene assigned.
- H2O + D-Cysteine -> NH3 + Pyruvate + H2S in the cytosol. D-Cysteine sulfide-lyase (deaminating) (EC 4.4.1.15), no gene assigned.
- Putrescine + S-Adenosylmethioninamine -> H+ + 5-Methylthioadenosine + Spermidine in the cytosol. S-Adenosylmethioninamine:putrescine 3-aminopropyltransferase (EC 2.5.1.16), no gene assigned.
- Spermidine + S-Adenosylmethioninamine -> H+ + 5-Methylthioadenosine + Spermine in the cytosol. S-Adenosylmethioninamine:putrescine 3-aminopropyltransferase (EC 2.5.1.16, 2.5.1.22), no gene assigned.
- L-Methionine S-oxide + trdrd -> H2O + L-Methionine + trdox in the cytosol. L-methionine:oxidized-thioredoxin S-oxidoreductase (EC 1.8.4.13, 1.8.4.14), no gene assigned.
- H2O + L-Cysteate -> NH3 + Pyruvate + Sulfite in the cytosol. L-cysteate bisulfite-lyase (deaminating) (EC 4.4.1.25), no gene assigned.

Subsystem: Cysteine and methionine metabolism